# Methylphosphonate Degradation I (SMP0349095, PW354871)

Organism: Escherichia coli IAI1
Category: Metabolite Pathway / Metabolic
Propagated by homology from SMP0002077

## Description
The pathway of methylphosphonate degradation starts with methylphosphonate being degrade by an ATP driven methylphosphonate degradation complex resulting in a alpha-D-ribose-1-methylphosphonate-5-triphosphate. This compound in turn is degraded by a water driven RPnTP hydrolase resulting in the release of a hydrogen ion, a pyrophosphate and a alpha-Dribose-1-methylphosphonate 5-phosphate. The latter compound is then involved with a carbon-phosphorous lyase resulting in the release of a methane and a 5-phospho-alpha-D-ribose 1,2-cyclic phosphate. This compound in turn gets degraded by a water driven 5-phospho-alpha-D-ribosyl 1,2-cyclic phosphate phosphodiesterase resulting in the release of a hydrogen ion and a alpha-D-ribose 1,5-biphosphate.

## References
PMID 2155230, PMID 1840580, PMID 7610040, PMID 21341651